One subsystem of Lactobacillus sp. UMNPBX13 (Tjmoutinho/Lactobacillus), a genome-scale metabolic model of Lactobacillus sp. UMNPBX13: 9 reactions and 18 genes.
The model file names no subsystems; reactions are grouped by the subsystem or pathway that their identifiers have in BiGG, VMH, KEGG or MetaCyc, so a group may be only a fragment of its pathway.

- 2 Cytochrome c3+ + D-Lactate <=> Pyruvate + 2 H+ + 2 Cytochrome c2+ in the cytosol. (R)-Lactate:ferricytochrome-c 2-oxidoreductase (EC 1.1.2.4), encoded by 2042034_._3_._peg_._1251 or 2042034_._3_._peg_._1404 or 2042034_._3_._peg_._1942.
- H2O + ATP + Pyruvate => Phosphate + AMP + Phosphoenolpyruvate + 3 H+ in the cytosol. ATP:pyruvate,water phosphotransferase (EC 2.7.9.2), encoded by 2042034_._3_._peg_._1121.
- NAD + D-Lactate <=> NADH + Pyruvate + H+ in the cytosol. (R)-Lactate:NAD+ oxidoreductase (EC 1.1.1.28), encoded by (2042034_._3_._peg_._1251 or 2042034_._3_._peg_._1404 or 2042034_._3_._peg_._1942) or (2042034_._3_._peg_._1251 or 2042034_._3_._peg_._1404 or 2042034_._3_._peg_._1942).
- 2 Cytochrome c3+ + L-Lactate <=> Pyruvate + 2 H+ + 2 Cytochrome c2+ in the cytosol. (S)-Lactate:ferricytochrome-c 2-oxidoreductase (EC 1.1.2.3), encoded by 2042034_._3_._peg_._1278 or 2042034_._3_._peg_._1367 or 2042034_._3_._peg_._1898 or 2042034_._3_._peg_._1919 or 2042034_._3_._peg_._448 or 2042034_._3_._peg_._567 or 2042034_._3_._peg_._757.
- Oxaloacetate + H+ => CO2 + Pyruvate in the cytosol. oxaloacetate carboxy-lyase (pyruvate-forming) (EC 1.1.1.38, 1.1.1.40, 4.1.1.112), encoded by 2042034_._3_._peg_._1354.
- NAD + L-Malate => NADH + CO2 + Pyruvate in the cytosol. (S)-malate:NAD+ oxidoreductase (decarboxylating) (EC 1.1.1.38, 1.1.1.39), encoded by 2042034_._3_._peg_._563 or 2042034_._3_._peg_._564.
- PPi + Acetate <=> Phosphate + Acetylphosphate in the cytosol. diphosphate:acetate phosphotransferase (EC 2.7.2.12), encoded by 2042034_._3_._peg_._1809.
- NADP + L-Malate => NADPH + CO2 + Pyruvate in the cytosol. (S)-Malate:NADP+ oxidoreductase(oxaloacetate-decarboxylating) (EC 1.1.1.40), encoded by 2042034_._3_._peg_._570.
- L-Lactate <=> Formate + Acetaldehyde in the cytosol. (S)-lactate acetaldehyde-lyase (formate-forming) (EC 4.1.2.36), encoded by 2042034_._3_._peg_._1205 or 2042034_._3_._peg_._1787.

Genes: 2042034_._3_._peg_._1251, 2042034_._3_._peg_._1404, 2042034_._3_._peg_._1942, 2042034_._3_._peg_._1121, 2042034_._3_._peg_._1354, 2042034_._3_._peg_._1278, 2042034_._3_._peg_._1367, 2042034_._3_._peg_._1898, 2042034_._3_._peg_._1919, 2042034_._3_._peg_._448, 2042034_._3_._peg_._567, 2042034_._3_._peg_._757, 2042034_._3_._peg_._563, 2042034_._3_._peg_._564, 2042034_._3_._peg_._1809, 2042034_._3_._peg_._570, 2042034_._3_._peg_._1205, 2042034_._3_._peg_._1787

Subsystem: Pyruvate metabolism